One subsystem of 1177574.116 (emmamglass/ProbioticsAndWomensHealth), a genome-scale metabolic model of Prevotella jejuni: 11 reactions and 12 genes.
The model file names no subsystems; reactions are grouped by the subsystem or pathway that their identifiers have in BiGG, VMH, KEGG or MetaCyc, so a group may be only a fragment of its pathway.
Identifiers like pje:CRM71_00490 are KEGG genes, often of other species, which seem to stand in for this genome's matching genes.

- 6-phospho-D-glucono-1-5-lactone + H2O <=> 6-Phospho-D-gluconate + H+ in the cytosol. 6-Phosphogluconolactonase (EC 3.1.1.31), encoded by pje:CRM71_00490.
- Glycerate + ATP <=> ADP + H+ + 2-Phospho-D-glycerate in the cytosol. ATP:(R)-glycerate 2-phosphotransferase (EC 2.7.1.-, 2.7.1.165, 2.7.1.31), encoded by pje:CRM71_04135 or caer:CSV91_07250.
- deoxyribose-5-phosphate <=> Acetaldehyde + Glyceraldehyde3-phosphate in the cytosol. 2-Deoxy-D-Ribose-5-Phosphate Acetaldehyde-Lyase (D-Glyceraldehyde-3-Phosphate-Forming) (EC 4.1.2.4), encoded by pje:CRM71_08645.
- alpha-D-Ribose 5-phosphate + D-Xylulose5-phosphate <=> Sedoheptulose7-phosphate + Glyceraldehyde3-phosphate in the cytosol. Transketolase (EC 2.2.1.1), encoded by pje:CRM71_12820.
- D-Xylulose5-phosphate + D-Erythrose4-phosphate <=> Glyceraldehyde3-phosphate + 6-O-phosphonato-beta-D-fructofuranose in the cytosol. D-Fructose 6-phosphate:D-glyceraldehyde-3-phosphate glycolaldehyde transferase (EC 2.2.1.1), encoded by pje:CRM71_12820.
- Ribose 1-phosphate <=> alpha-D-Ribose 5-phosphate in the cytosol. Phosphoglucomutase (EC 5.4.2.2, 5.4.2.7), encoded by pje:CRM71_10020 or salx:SALLE_v1c03860.
- D-Ribose + ATP <=> ADP + H+ + ribose-5-phosphate in the cytosol. Ribokinase (EC 2.7.1.15), encoded by mbj:KQ51_01759.
- ribose-5-phosphate + ATP <=> AMP + H+ + PRPP in the cytosol. 5-phosphoribose pyrophosphorylase (EC 2.7.6.1), encoded by pje:CRM71_09625.
- ribose-5-phosphate <=> D-Ribulose5-phosphate in the cytosol. 5-phosphoribose isomerase (EC 5.3.1.6), encoded by pje:CRM71_12825 or pcay:FRD00_24375.
- D-Ribulose5-phosphate <=> D-Xylulose5-phosphate in the cytosol. Erythrose-4-Phosphate Epimerase (EC 5.1.3.1), encoded by pje:CRM71_04960.
- ADP + H+ + deoxyribose-5-phosphate <=> Thyminose + ATP in the cytosol. Deoxyribokinase (EC 2.7.1.15), encoded by mbj:KQ51_01759.

Genes: pje:CRM71_09625, pje:CRM71_00490, pje:CRM71_04135, caer:CSV91_07250, pje:CRM71_04960, pje:CRM71_12820, pje:CRM71_08645, pje:CRM71_10020, salx:SALLE_v1c03860, pje:CRM71_12825, pcay:FRD00_24375, mbj:KQ51_01759

Subsystem: Pentose phosphate pathway